One subsystem of iMOLT4 (opencobra/cobratoolbox), a genome-scale metabolic model of Homo sapiens: 59 reactions.

reaction | equation | compartment | EC | gene rule | PMID
DM_atp(c) | H2O + ATP(4-) → H+ + ADP + phosphate | cytosol | - | - | -
Boundary reactions, lysosome, leaves the system: protein-linked serine or threonine residue (O-glycosylation site).
Boundary reactions, Golgi apparatus, both ways: T antigen (core 1).
Boundary reactions, Golgi apparatus, leaves the system: Core 5; Core 7; Core 8; disialyl-T antigen; GlcNAc-alpha-1,4-Core 2; sialyl-Tn antigen.
Boundary reactions, mitochondrion, leaves the system: dATP; dCTP; dGTP; dTTP.
Boundary reactions, nucleus, leaves the system: dATP; dCTP; dGTP; dTTP.
Boundary reactions, endoplasmic reticulum, leaves the system: deacylated-(phosphoethanolaminyl-dimannosyl),(phosphoethanolaminyl)-mannosyl-glucosaminyl-acylphosphatidylinositol; deacylated-glycophosphatidylinositol (GPI)-anchored protein; O-phosphonatoethanaminium(1-); glycophosphatidylinositol (GPI) signal sequence (C-terminal peptide); m; ({[(mannosyl),(phosphoethanolaminyl)]-dimannosyl},{phosphoethanolaminyl})-mannosyl-glucosaminyl-acylphosphatidylinositol-Protein (M4B).
Boundary reactions, cytosol, leaves the system: 2-keto-3-deoxy-D-glycero-D-galactononic acid; Melanin; spermine(4+); L-citrulline.
Boundary reactions, extracellular space, both ways: L-alanine; CO2; L-cysteine; L-glutamine; proton; H2O; Bicarbonate; L-histidine; Ammonium; O2; hydrogenphosphate; Sulfate.
Boundary reactions, extracellular space, leaves the system: L-aspartate(1-); Citrate; L-glutamate(1-); Glycine; (S)-lactate; Ornithine.
Boundary reactions, extracellular space, enters the system: Choline; D-glucose; L-isoleucine; L-leucine; L-lysinium(1+); L-methionine; L-phenylalanine; (R)-Pantothenate; pyruvate; L-threonine; L-tryptophan; L-tyrosine; L-valine.
Boundary reactions, endoplasmic reticulum, both ways: glycophosphatidylinositol (GPI)-anchored protein precursor.

Subsystem: Exchange/Demand reaction